One subsystem of Marinobacter-adhaerens-HP15-M9 (27410/course-materials), a genome-scale metabolic model of Marinobacter adhaerens HP15: 28 reactions and 19 genes.
The model file names no subsystems; reactions are grouped by the subsystem or pathway that their identifiers have in BiGG, VMH, KEGG or MetaCyc, so a group may be only a fragment of its pathway.

1. Murein D,D-endopeptidase (murein3px4p) (periplasm)
   H2O + Two disacharide linked murein units, tripeptide crosslinked tetrapeptide (A2pm->D-ala) (middle of chain) → Two linked disacharide tetrapeptide and tripeptide murein units (uncrosslinked, middle of chain)  (periplasm)
   Genes: pbpG or dacB

2. Murein lytic transglycosylase (murein4p3p) (periplasm)
   Two linked disacharide tetrapeptide and tripeptide murein units (uncrosslinked, middle of chain) → N-Acetyl-D-glucosamine(anhydrous)N-Acetylmuramyl-tripeptide + N-Acetyl-D-glucosamine(anhydrous)N-Acetylmuramyl-tetrapeptide  (periplasm)
   Genes: mltF or KQ249_RS13165 or KQ249_RS17495 or KQ249_RS00130

3. N-Acetyl-D-glucosamine(anhydrous)N-Acetylmuramyl-tripeptide amidase (periplasm)
   N-Acetyl-D-glucosamine(anhydrous)N-Acetylmuramyl-tripeptide + H2O → L-alanine-D-glutamate-meso-2,6-diaminoheptanedioate + N-Acetyl-D-glucosamine(anhydrous)N-Acetylmuramic acid  (periplasm)
   Genes: KQ249_RS16645

4. Tripeptide (LalaDgluMdap) transport via ABC system (periplasm)
   ATP [cytosol] + H2O [cytosol] + L-alanine-D-glutamate-meso-2,6-diaminoheptanedioate [periplasm] → L-alanine-D-glutamate-meso-2,6-diaminoheptanedioate [cytosol] + ADP [cytosol] + H+ [cytosol] + Phosphate [cytosol]
   Genes: KQ249_RS05105

5. UDP-N-acetylmuramate:L-alanyl-gamma-D-glutamyl-meso-diaminopimelate ligase
   L-alanine-D-glutamate-meso-2,6-diaminoheptanedioate + ATP + UDP-N-acetylmuramate → ADP + H+ + Phosphate + UDP-N-acetylmuramoyl-L-alanyl-D-gamma-glutamyl-meso-2,6-diaminopimelate  (cytosol)
   Genes: mpl

6. GlcNAc-anhMurNAc transport in via proton symport (periplasm)
   N-Acetyl-D-glucosamine(anhydrous)N-Acetylmuramic acid [periplasm] + H+ [periplasm] → N-Acetyl-D-glucosamine(anhydrous)N-Acetylmuramic acid [cytosol] + H+ [cytosol]
   Genes: KQ249_RS15955

7. N-Acetyl-D-glucosamine(anhydrous)N-Acetylmuramyl beta -1,4-N-acetylglucosaminidase
   N-Acetyl-D-glucosamine(anhydrous)N-Acetylmuramic acid + H2O → N-Acetyl-D-glucosamine + 1,6-anhydrous-N-Acetylmuramate  (cytosol)
   Genes: KQ249_RS12695

8. N-acetylglucosamine kinase, EC 2.7.1.59
   N-Acetyl-D-glucosamine + ATP → N-Acetyl-D-glucosamine 6-phosphate + ADP + H+  (cytosol)

9. 1,6-anhydrous-N-Acetylmuramate kinase
   1,6-anhydrous-N-Acetylmuramate + ATP + H2O → N-acetylmuramate 6-phosphate + ADP + H+  (cytosol)
   Genes: KQ249_RS05845

10. GlcNAc-anhMurNAc tripeptide transport in via proton symport (periplasm)
   N-Acetyl-D-glucosamine(anhydrous)N-Acetylmuramyl-tripeptide [periplasm] + H+ [periplasm] → N-Acetyl-D-glucosamine(anhydrous)N-Acetylmuramyl-tripeptide [cytosol] + H+ [cytosol]
   Genes: KQ249_RS15955

11. N-Acetyl-D-glucosamine(anhydrous)N-Acetylmuramyl-tripeptide amidase
   N-Acetyl-D-glucosamine(anhydrous)N-Acetylmuramyl-tripeptide + H2O → L-alanine-D-glutamate-meso-2,6-diaminoheptanedioate + N-Acetyl-D-glucosamine(anhydrous)N-Acetylmuramic acid  (cytosol)
   Genes: WP_014576740.1

12. N-Acetyl-D-glucosamine(anhydrous)N-Acetylmuramyl-tripeptide beta -1,4-N-acetylglucosaminidase
   N-Acetyl-D-glucosamine(anhydrous)N-Acetylmuramyl-tripeptide + H2O → N-Acetyl-D-glucosamine + 1,6-anhydrous-N-Acetylmuramyl-tripeptide  (cytosol)
   Genes: KQ249_RS12695

13. Anhydrous-N-Acetylmuramyl-tripeptide amidase
   1,6-anhydrous-N-Acetylmuramyl-tripeptide + H2O → L-alanine-D-glutamate-meso-2,6-diaminoheptanedioate + 1,6-anhydrous-N-Acetylmuramate  (cytosol)
   Genes: WP_014576740.1

14. N-Acetyl-D-glucosamine(anhydrous)N-Acetylmuramyl-tetrapeptide amidase (periplasm)
   N-Acetyl-D-glucosamine(anhydrous)N-Acetylmuramyl-tetrapeptide + H2O → L-alanine-D-glutamate-meso-2,6-diaminoheptanedioate-D-alanine + N-Acetyl-D-glucosamine(anhydrous)N-Acetylmuramic acid  (periplasm)
   Genes: KQ249_RS16645

15. Tetrapeptide (LalaDgluMdapDala) transport via ABC system (periplasm)
   ATP [cytosol] + H2O [cytosol] + L-alanine-D-glutamate-meso-2,6-diaminoheptanedioate-D-alanine [periplasm] → L-alanine-D-glutamate-meso-2,6-diaminoheptanedioate-D-alanine [cytosol] + ADP [cytosol] + H+ [cytosol] + Phosphate [cytosol]
   Genes: KQ249_RS05105

16. UDP-N-acetylmuramate:L-alanyl-gamma-D-glutamyl-meso-diaminopimelate-D-alanine ligase
   L-alanine-D-glutamate-meso-2,6-diaminoheptanedioate-D-alanine + ATP + UDP-N-acetylmuramate → ADP + H+ + Phosphate + UDP-N-acetylmuramoyl-L-alanyl-D-gamma-glutamyl-meso-2,6-diaminopimelate-D-alanine  (cytosol)
   Genes: mpl

17. UDP-N-acetylmuramoyl-L-alanyl-D-gamma-glutamyl-meso-2,6-diaminopimelate-D-alanine L,D-carboxypeptidase
   H2O + UDP-N-acetylmuramoyl-L-alanyl-D-gamma-glutamyl-meso-2,6-diaminopimelate-D-alanine → D-Alanine + UDP-N-acetylmuramoyl-L-alanyl-D-gamma-glutamyl-meso-2,6-diaminopimelate  (cytosol)

18. GlcNAc-anhMurNAc tetrapeptide transport in via proton symport (periplasm)
   N-Acetyl-D-glucosamine(anhydrous)N-Acetylmuramyl-tetrapeptide [periplasm] + H+ [periplasm] → N-Acetyl-D-glucosamine(anhydrous)N-Acetylmuramyl-tetrapeptide [cytosol] + H+ [cytosol]
   Genes: KQ249_RS15955

19. N-Acetyl-D-glucosamine(anhydrous)N-Acetylmuramyl-tetrapeptide amidase
   N-Acetyl-D-glucosamine(anhydrous)N-Acetylmuramyl-tetrapeptide + H2O → L-alanine-D-glutamate-meso-2,6-diaminoheptanedioate-D-alanine + N-Acetyl-D-glucosamine(anhydrous)N-Acetylmuramic acid  (cytosol)
   Genes: WP_014576740.1

20. N-Acetyl-D-glucosamine(anhydrous)N-Acetylmuramyl-tetrapeptide beta -1,4-N-acetylglucosaminidase
   N-Acetyl-D-glucosamine(anhydrous)N-Acetylmuramyl-tetrapeptide + H2O → N-Acetyl-D-glucosamine + 1,6-anhydrous-N-Acetylmuramyl-tetrapeptide  (cytosol)
   Genes: KQ249_RS12695

21. Anhydrous-N-Acetylmuramyl-tetrapeptide amidase
   1,6-anhydrous-N-Acetylmuramyl-tetrapeptide + H2O → L-alanine-D-glutamate-meso-2,6-diaminoheptanedioate-D-alanine + 1,6-anhydrous-N-Acetylmuramate  (cytosol)
   Genes: WP_014576740.1

22. Murein D,D-endopeptidase (murein5px4p) (periplasm)
   H2O + Two disacharide linked murein units, pentapeptide crosslinked tetrapeptide (A2pm->D-ala) (middle of chain) → Two linked disacharide pentapeptide and tetrapeptide murein units (uncrosslinked, middle of chain)  (periplasm)
   Genes: pbpG or dacB

23. Murein D,D-endopeptidase (murein4px4px4p) (periplasm)
   H2O + Three disacharide linked murein units (tetrapeptide crosslinked tetrapeptide (A2pm->D-ala) & tetrapeptide corsslinked tetrapeptide (A2pm->D-ala)) (middle of chain) → Three disacharide linked murein units (tetrapeptide crosslinked tetrapeptide (A2pm->D-ala), one uncrosslinked tetrapaptide) (middle of chain)  (periplasm)
   Genes: pbpG or dacB

24. Murein lytic transglycosylase (murein4px4p4p) (periplasm)
   Three disacharide linked murein units (tetrapeptide crosslinked tetrapeptide (A2pm->D-ala), one uncrosslinked tetrapaptide) (middle of chain) → N-Acetyl-D-glucosamine(anhydrous)N-Acetylmuramyl-tetrapeptide + Two disacharide linked murein units, tetrapeptide corsslinked tetrapeptide (A2pm->D-ala) (middle of chain)  (periplasm)
   Genes: mltF or KQ249_RS13165 or KQ249_RS17495 or KQ249_RS00130

25. Murein D,D-endopeptidase (murein4px4p) (periplasm)
   H2O + Two disacharide linked murein units, tetrapeptide corsslinked tetrapeptide (A2pm->D-ala) (middle of chain) → Two linked disacharide tetrapeptide murein units (uncrosslinked, middle of chain)  (periplasm)
   Genes: pbpG or dacB

26. Murein lytic transglycosylase (murein4p4p) (periplasm)
   Two linked disacharide tetrapeptide murein units (uncrosslinked, middle of chain) → 2 N-Acetyl-D-glucosamine(anhydrous)N-Acetylmuramyl-tetrapeptide  (periplasm)
   Genes: mltF or KQ249_RS13165 or KQ249_RS17495 or KQ249_RS00130

27. Murein L,D-endopeptidase (murein5px3p) (periplasm)
   H2O + Two disacharide linked murein units, pentapeptide corsslinked tripeptide (A2pm->A2pm) (middle of chain) → Two linked disacharide pentapeptide and tripeptide murein units (uncrosslinked, middle of chain)  (periplasm)
   Genes: KQ249_RS06990 or KQ249_RS10185 or KQ249_RS15230 or KQ249_RS17420 or KQ249_RS19115 or KQ249_RS05850

28. Murein lytic transglycosylase (murein3p3p) (periplasm)
   Two linked disacharide tripeptide murein units (uncrosslinked, middle of chain) → 2 N-Acetyl-D-glucosamine(anhydrous)N-Acetylmuramyl-tripeptide  (periplasm)
   Genes: mltF or KQ249_RS13165 or KQ249_RS17495 or KQ249_RS00130

Genes: KQ249_RS05105, WP_014576740.1, KQ249_RS16645, KQ249_RS12695, KQ249_RS15955, KQ249_RS05845, pbpG, dacB, KQ249_RS06990, KQ249_RS10185, KQ249_RS15230, KQ249_RS17420, KQ249_RS19115, KQ249_RS05850, mltF, KQ249_RS13165, KQ249_RS17495, KQ249_RS00130, mpl

Subsystem: Murein Recycling